# Cardiolipin Biosynthesis CL(18:4(6Z,9Z,12Z,15Z)/18:1(9Z)/20:2(11Z,14Z)/22:6(4Z,7Z,10Z,13Z,16Z,19Z)) (SMP0297834)

Organism: Mus musculus
Category: Metabolite Pathway / Metabolic

## Description
Cardiolipin (CL) is an important component of the inner mitochondrial membrane where it constitutes about 20% of the total lipid composition. It is essential for the optimal function of numerous enzymes that are involved in mitochondrial energy metabolism (Wikipedia). Cardiolipin biosynthesis occurs mainly in the mitochondria, but there also exists an alternative synthesis route for CDP-diacylglycerol that takes place in the endoplasmic reticulum. This second route may supplement this pathway. All membrane-localized enzymes are coloured dark green in the image. First, dihydroxyacetone phosphate (or glycerone phosphate) from glycolysis is used by the cytosolic enzyme glycerol-3-phosphate dehydrogenase [NAD(+)] to synthesize sn-glycerol 3-phosphate. Second, the mitochondrial outer membrane enzyme glycerol-3-phosphate acyltransferase esterifies an acyl-group to the sn-1 position of sn-glycerol 3-phosphate to form 1-acyl-sn-glycerol 3-phosphate (lysophosphatidic acid or LPA). Third, the enzyme 1-acyl-sn-glycerol-3-phosphate acyltransferase converts LPA into phosphatidic acid (PA or 1,2-diacyl-sn-glycerol 3-phosphate) by esterifying an acyl-group to the sn-2 position of the glycerol backbone. PA is then transferred to the inner mitochondrial membrane to continue cardiolipin synthesis. Fourth, magnesium-dependent phosphatidate cytidylyltransferase catalyzes the conversion of PA into CDP-diacylglycerol. Fifth, CDP-diacylglycerol--glycerol-3-phosphate 3-phosphatidyltransferase synthesizes phosphatidylglycerophosphate (PGP). Sixth, phosphatidylglycerophosphatase and protein-tyrosine phosphatase dephosphorylates PGP to form phosphatidylglycerol (PG). Last, cardiolipin synthase catalyzes the synthesis of cardiolipin by transferring a phosphatidyl group from a second CDP-diacylglycerol to PG. It requires a divalent metal cation cofactor.

## Reactions among these elements
1. Dihydroxyacetone phosphate + NADH => Glycerol 3-phosphate + NAD; catalyst: Glycerol-3-phosphate dehydrogenase [NAD(+)], cytoplasmic (Gpd1)
2. Stearidonoyl-CoA + Glycerol 3-phosphate => Coenzyme A + LysoPA(18:4(6Z,9Z,12Z,15Z)/0:0); catalyst: Glycerol-3-phosphate acyltransferase (Gpam)

## Proteins
Glycerol-3-phosphate dehydrogenase [NAD(+)], cytoplasmic (Gpd1, P13707); Glycerol-3-phosphate dehydrogenase [NAD(+)], cytoplasmic (Gpd1, Q5DTS5); 1-Acyl-sn-glycerol-3-phosphate acyltransferase epsilon (Agpat5, Q9D1E8); 1-acyl-sn-glycerol-3-phosphate acyltransferase epsilon (Agpat5, Q8CGN6); Phosphatidate cytidylyltransferase 2 (Cds2, Q99L43); Phosphatidate cytidylyltransferase 2 (Cds2, Q6NSU1); CDP-diacylglycerol--glycerol-3-phosphate 3-phosphatidyltransferase, mitochondrial (Pgs1, Q8BHF7); CDP-diacylglycerol--glycerol-3-phosphate 3-phosphatidyltransferase, mitochondrial (Pgs1, Q8R4R7); Phosphatidylglycerophosphatase and protein-tyrosine phosphatase 1 (Ptpmt1, Q66GT5); Phosphatidylglycerophosphatase and protein-tyrosine phosphatase 1 (Ptpmt1, Q9D622); Glycerol-3-phosphate acyltransferase; Cardiolipin synthase

## Genes in the diagram
Gpam, Crls1

## Metabolites
Coenzyme A; Cytidine monophosphate; Cytidine triphosphate; Dihydroxyacetone phosphate; Glycerol 3-phosphate; Hydrogen Ion; LysoPA(18:4(6Z,9Z,12Z,15Z)/0:0); NAD; NADH; Oleoyl-CoA; PA(18:4(6Z,9Z,12Z,15Z)/18:1(9Z)); PG(16:0/16:0); Phosphate; Pyrophosphate; Stearidonoyl-CoA; Water

## References
PMID 3027100, PMID 3755721, PMID 3015943, PMID 1721057, PMID 16682971, PMID 16141072